De Novo Triacylglycerol Biosynthesis TG(20:2(11Z,14Z)/20:4(5Z,8Z,11Z,14Z)/18:4(6Z,9Z,12Z,15Z)) (SMP0160335)

Organism: Bos taurus
Category: Metabolite Pathway / Metabolic
Propagated by homology from SMP0034713

Summary
A triglyceride (TG, triacylglycerol, TAG, or triacylglyceride) is an ester derived from glycerol and three fatty acids. Triglycerides are the main constituents of body fat in humans and other animals, as well as vegetable fat. They are also present in the blood to enable the bidirectional transference of adipose fat and blood glucose from the liver, and are a major component of human skin oils. (Wikipedia) De novo biosynthesis of triglycerides is also known as the phosphatidic acid pathway, and it is mainly associated with the liver and adipose tissue. All membrane-localized enzymes are coloured dark green in the image. First, dihydroxyacetone phosphate (or glycerone phosphate) from glycolysis is used by the cytosolic enzyme glycerol-3-phosphate dehydrogenase [NAD(+)] to synthesize sn-glycerol 3-phosphate. Second, the mitochondrial outer membrane enzyme glycerol-3-phosphate acyltransferase esterifies an acyl-group to the sn-1 position of sn-glycerol 3-phosphate to form 1-acyl-sn-glycerol 3-phosphate (lysophosphatidic acid or LPA). The next three steps are localized to the endoplasmic reticulum membrane. The enzyme 1-acyl-sn-glycerol-3-phosphate acyltransferase converts LPA into phosphatidic acid (1,2-diacyl-sn-glycerol 3-phosphate) by esterifying an acyl-group to the sn-2 position of the glycerol backbone. Next, magnesium-dependent phosphatidate phosphatase catalyzes the conversion of phosphatidic acid into diacylglycerol. Last, the enzyme diacylglycerol O-acyltransferase synthesizes triacylglycerol from diacylglycerol and a fatty acyl-CoA.

Proteins
Glycerol-3-phosphate dehydrogenase [NAD(+)], cytoplasmic (GPD1, Q5EA88)

Metabolites
Arachidonyl-CoA; Coenzyme A; DG(20:2(11Z,14Z)/20:4(5Z,8Z,11Z,14Z)/0:0); Dihydroxyacetone phosphate; Eicosadienoyl-CoA; Glycerol 3-phosphate; Hydrogen Ion; LysoPA(20:2(11Z,14Z)/0:0); NAD; NADH; PA(20:2(11Z,14Z)/20:4(5Z,8Z,11Z,14Z)); Phosphate; Stearidonoyl-CoA; TG(20:2(11Z,14Z)/20:4(5Z,8Z,11Z,14Z)/18:4(6Z,9Z,12Z,15Z)); Water

Reactions among these elements
1. Dihydroxyacetone phosphate + NADH => Glycerol 3-phosphate + NAD; catalysed by Glycerol-3-phosphate dehydrogenase [NAD(+)], cytoplasmic (GPD1)
2. Eicosadienoyl-CoA + Glycerol 3-phosphate => Coenzyme A + LysoPA(20:2(11Z,14Z)/0:0); catalysed by Glycerol-3-phosphate acyltransferase (GNPAT)
3. LysoPA(20:2(11Z,14Z)/0:0) + Arachidonyl-CoA => Coenzyme A + PA(20:2(11Z,14Z)/20:4(5Z,8Z,11Z,14Z)); catalysed by 1-Acyl-sn-glycerol-3-phosphate acyltransferase (AGPAT1)
4. PA(20:2(11Z,14Z)/20:4(5Z,8Z,11Z,14Z)) + Water => DG(20:2(11Z,14Z)/20:4(5Z,8Z,11Z,14Z)/0:0) + Phosphate; catalysed by Phosphatidate phosphatase
5. DG(20:2(11Z,14Z)/20:4(5Z,8Z,11Z,14Z)/0:0) + Stearidonoyl-CoA => TG(20:2(11Z,14Z)/20:4(5Z,8Z,11Z,14Z)/18:4(6Z,9Z,12Z,15Z)) + Coenzyme A; catalysed by Diacylglycerol O-acyltransferase

References
PMID 16305752, PMID 16276094, PMID 11860120, PMID 19393038, PMID 11827942, PMID 12077321